One subsystem of Model Exported from COBRA Toolbox (emilpaulitz/PCM), a genome-scale metabolic model of an organism or community that the file does not name: 5926 reactions and 125 genes (part 161 of 223).

reaction | equation | compartment | EC | gene rule | PMID
photosystem II | 2 H2O, water [chloroplast] + 4 H+, proton [chloroplast] + 4 Photon [chloroplast] + 2 Plastoquinone-9 [chloroplast] + 0.00847227 prot_G00024 [chloroplast] + 0.00585607 prot_G00137 [chloroplast] + 0.00852701 prot_G00232 [chloroplast] + 0.0043989 prot_G00284 [chloroplast] + 0.00411388 prot_G00503 [chloroplast] + 0.00354605 prot_G00579 [chloroplast] + 0.0105973 prot_G00800 [chloroplast] + 0.00334461 prot_G00816 [chloroplast] + 0.00747528 prot_G01199 [chloroplast] + 0.0118793 prot_G01589 [chloroplast] + 0.0170967 prot_G01639 [chloroplast] + 0.0033811 prot_G01684 [chloroplast] + 0.0266649 prot_G01696 [chloroplast] + 0.0144323 prot_P56761 [chloroplast] + 0.00342562 prot_P56779 [chloroplast] + 0.00150243 prot_P56781 [chloroplast] + 0.0025454 prot_P56782 [chloroplast] + 0.00239724 prot_P56790 [chloroplast] + 0.00163125 prot_P60129 [chloroplast] + 0.00139477 prot_P61839 [chloroplast] + 0.00161446 prot_P62095 [chloroplast] + 0.00152104 prot_P62100 [chloroplast] + 0.00138054 prot_P62109 [chloroplast] + 0.00172321 prot_P62113 [chloroplast] => O2, oxygen [chloroplast] + 4 H+, proton [thylakoidLumen] + 2 Plastoquinol-9 [chloroplast] | several | 1.10.3.9 | ATTanz_1_CG10300 and ATTanz_1_CG10590 and ATTanz_1_CG10930 and ATTanz_1_CG11570 and ATTanz_1_1G15490 and ATTanz_1_1G42390 and ATTanz_1_1G59910 and ATTanz_1_1G70640 and ATTanz_1_2G14190 and ATTanz_1_2G29960 and ATTanz_1_3G30260 and ATTanz_1_3G46540 and ATTanz_1_4G14150 and AtCg00070 and AtCg00080 and AtCg00220 and AtCg00270 and AtCg00300 and AtCg00550 and AtCg00560 and AtCg00570 and AtCg00580 and AtCg00690 and AtCg00700 | -
photosystem II | 2 H2O, water [chloroplast] + 4 H+, proton [chloroplast] + 4 Photon [chloroplast] + 2 Plastoquinone-9 [chloroplast] + 0.00847227 prot_G00024 [chloroplast] + 0.00585607 prot_G00137 [chloroplast] + 0.00852701 prot_G00232 [chloroplast] + 0.0043989 prot_G00284 [chloroplast] + 0.00411388 prot_G00503 [chloroplast] + 0.00354605 prot_G00579 [chloroplast] + 0.00334461 prot_G00816 [chloroplast] + 0.00721216 prot_G01079 [chloroplast] + 0.0106338 prot_G01365 [chloroplast] + 0.0118793 prot_G01589 [chloroplast] + 0.0170967 prot_G01601 [chloroplast] + 0.0266649 prot_G01619 [chloroplast] + 0.0033811 prot_G01684 [chloroplast] + 0.0144323 prot_P56761 [chloroplast] + 0.00342562 prot_P56779 [chloroplast] + 0.00150243 prot_P56781 [chloroplast] + 0.0025454 prot_P56782 [chloroplast] + 0.00239724 prot_P56790 [chloroplast] + 0.00163125 prot_P60129 [chloroplast] + 0.00139477 prot_P61839 [chloroplast] + 0.00161446 prot_P62095 [chloroplast] + 0.00152104 prot_P62100 [chloroplast] + 0.00138054 prot_P62109 [chloroplast] + 0.00172321 prot_P62113 [chloroplast] => O2, oxygen [chloroplast] + 4 H+, proton [thylakoidLumen] + 2 Plastoquinol-9 [chloroplast] | several | 1.10.3.9 | ATTanz_1_CG10300 and ATTanz_1_CG10500 and ATTanz_1_CG11030 and ATTanz_1_CG11570 and ATTanz_1_1G15490 and ATTanz_1_1G42390 and ATTanz_1_1G59910 and ATTanz_1_1G70640 and ATTanz_1_2G14190 and ATTanz_1_2G29960 and ATTanz_1_3G30260 and ATTanz_1_4G28350 and ATTanz_1_5G66040 and AtCg00070 and AtCg00080 and AtCg00220 and AtCg00270 and AtCg00300 and AtCg00550 and AtCg00560 and AtCg00570 and AtCg00580 and AtCg00690 and AtCg00700 | -
photosystem II | 2 H2O, water [chloroplast] + 4 H+, proton [chloroplast] + 4 Photon [chloroplast] + 2 Plastoquinone-9 [chloroplast] + 0.00847227 prot_G00024 [chloroplast] + 0.00585607 prot_G00137 [chloroplast] + 0.00852701 prot_G00232 [chloroplast] + 0.0043989 prot_G00284 [chloroplast] + 0.00411388 prot_G00503 [chloroplast] + 0.00354605 prot_G00579 [chloroplast] + 0.0105973 prot_G00800 [chloroplast] + 0.00334461 prot_G00816 [chloroplast] + 0.00747528 prot_G01199 [chloroplast] + 0.0033811 prot_G01664 [chloroplast] + 0.0266649 prot_G01696 [chloroplast] + 0.0118793 prot_G01706 [chloroplast] + 0.0167511 prot_G01767 [chloroplast] + 0.0144323 prot_P56761 [chloroplast] + 0.00342562 prot_P56779 [chloroplast] + 0.00150243 prot_P56781 [chloroplast] + 0.0025454 prot_P56782 [chloroplast] + 0.00239724 prot_P56790 [chloroplast] + 0.00163125 prot_P60129 [chloroplast] + 0.00139477 prot_P61839 [chloroplast] + 0.00161446 prot_P62095 [chloroplast] + 0.00152104 prot_P62100 [chloroplast] + 0.00138054 prot_P62109 [chloroplast] + 0.00172321 prot_P62113 [chloroplast] => O2, oxygen [chloroplast] + 4 H+, proton [thylakoidLumen] + 2 Plastoquinol-9 [chloroplast] | several | 1.10.3.9 | ATTanz_1_CG10190 and ATTanz_1_CG10590 and ATTanz_1_CG11260 and ATTanz_1_CG11350 and ATTanz_1_1G15490 and ATTanz_1_1G42390 and ATTanz_1_1G59910 and ATTanz_1_1G70640 and ATTanz_1_2G14190 and ATTanz_1_2G29960 and ATTanz_1_3G30260 and ATTanz_1_3G46540 and ATTanz_1_4G14150 and AtCg00070 and AtCg00080 and AtCg00220 and AtCg00270 and AtCg00300 and AtCg00550 and AtCg00560 and AtCg00570 and AtCg00580 and AtCg00690 and AtCg00700 | -
photosystem II | 2 H2O, water [chloroplast] + 4 H+, proton [chloroplast] + 4 Photon [chloroplast] + 2 Plastoquinone-9 [chloroplast] + 0.00847227 prot_G00024 [chloroplast] + 0.00585607 prot_G00137 [chloroplast] + 0.00852701 prot_G00232 [chloroplast] + 0.0043989 prot_G00284 [chloroplast] + 0.00411388 prot_G00503 [chloroplast] + 0.00354605 prot_G00579 [chloroplast] + 0.0105973 prot_G00800 [chloroplast] + 0.00334461 prot_G00816 [chloroplast] + 0.00747528 prot_G01199 [chloroplast] + 0.0170967 prot_G01673 [chloroplast] + 0.0266649 prot_G01696 [chloroplast] + 0.0118793 prot_G01706 [chloroplast] + 0.0033811 prot_G01765 [chloroplast] + 0.0144323 prot_P56761 [chloroplast] + 0.00342562 prot_P56779 [chloroplast] + 0.00150243 prot_P56781 [chloroplast] + 0.0025454 prot_P56782 [chloroplast] + 0.00239724 prot_P56790 [chloroplast] + 0.00163125 prot_P60129 [chloroplast] + 0.00139477 prot_P61839 [chloroplast] + 0.00161446 prot_P62095 [chloroplast] + 0.00152104 prot_P62100 [chloroplast] + 0.00138054 prot_P62109 [chloroplast] + 0.00172321 prot_P62113 [chloroplast] => O2, oxygen [chloroplast] + 4 H+, proton [thylakoidLumen] + 2 Plastoquinol-9 [chloroplast] | several | 1.10.3.9 | ATTanz_1_CG10190 and ATTanz_1_CG10590 and ATTanz_1_CG11250 and ATTanz_1_CG11360 and ATTanz_1_1G15490 and ATTanz_1_1G42390 and ATTanz_1_1G59910 and ATTanz_1_1G70640 and ATTanz_1_2G14190 and ATTanz_1_2G29960 and ATTanz_1_3G30260 and ATTanz_1_3G46540 and ATTanz_1_4G14150 and AtCg00070 and AtCg00080 and AtCg00220 and AtCg00270 and AtCg00300 and AtCg00550 and AtCg00560 and AtCg00570 and AtCg00580 and AtCg00690 and AtCg00700 | -
photosystem II | 2 H2O, water [chloroplast] + 4 H+, proton [chloroplast] + 4 Photon [chloroplast] + 2 Plastoquinone-9 [chloroplast] + 0.00847227 prot_G00024 [chloroplast] + 0.00585607 prot_G00137 [chloroplast] + 0.00852701 prot_G00232 [chloroplast] + 0.0043989 prot_G00284 [chloroplast] + 0.00411388 prot_G00503 [chloroplast] + 0.00354605 prot_G00579 [chloroplast] + 0.0105973 prot_G00800 [chloroplast] + 0.00334461 prot_G00816 [chloroplast] + 0.00747528 prot_G01199 [chloroplast] + 0.0266649 prot_G01696 [chloroplast] + 0.0118793 prot_G01706 [chloroplast] + 0.0170967 prot_G01731 [chloroplast] + 0.0033811 prot_G01740 [chloroplast] + 0.0144323 prot_P56761 [chloroplast] + 0.00342562 prot_P56779 [chloroplast] + 0.00150243 prot_P56781 [chloroplast] + 0.0025454 prot_P56782 [chloroplast] + 0.00239724 prot_P56790 [chloroplast] + 0.00163125 prot_P60129 [chloroplast] + 0.00139477 prot_P61839 [chloroplast] + 0.00161446 prot_P62095 [chloroplast] + 0.00152104 prot_P62100 [chloroplast] + 0.00138054 prot_P62109 [chloroplast] + 0.00172321 prot_P62113 [chloroplast] => O2, oxygen [chloroplast] + 4 H+, proton [thylakoidLumen] + 2 Plastoquinol-9 [chloroplast] | several | 1.10.3.9 | ATTanz_1_CG10190 and ATTanz_1_CG10590 and ATTanz_1_CG11160 and ATTanz_1_CG11450 and ATTanz_1_1G15490 and ATTanz_1_1G42390 and ATTanz_1_1G59910 and ATTanz_1_1G70640 and ATTanz_1_2G14190 and ATTanz_1_2G29960 and ATTanz_1_3G30260 and ATTanz_1_3G46540 and ATTanz_1_4G14150 and AtCg00070 and AtCg00080 and AtCg00220 and AtCg00270 and AtCg00300 and AtCg00550 and AtCg00560 and AtCg00570 and AtCg00580 and AtCg00690 and AtCg00700 | -
photosystem II | 2 H2O, water [chloroplast] + 4 H+, proton [chloroplast] + 4 Photon [chloroplast] + 2 Plastoquinone-9 [chloroplast] + 0.00847227 prot_G00024 [chloroplast] + 0.00585607 prot_G00137 [chloroplast] + 0.00852701 prot_G00232 [chloroplast] + 0.0043989 prot_G00284 [chloroplast] + 0.00411388 prot_G00503 [chloroplast] + 0.00354605 prot_G00579 [chloroplast] + 0.0105973 prot_G00800 [chloroplast] + 0.00334461 prot_G00816 [chloroplast] + 0.00747528 prot_G01199 [chloroplast] + 0.0266649 prot_G01696 [chloroplast] + 0.0118793 prot_G01706 [chloroplast] + 0.0170967 prot_G01717 [chloroplast] + 0.0033811 prot_G01722 [chloroplast] + 0.0144323 prot_P56761 [chloroplast] + 0.00342562 prot_P56779 [chloroplast] + 0.00150243 prot_P56781 [chloroplast] + 0.0025454 prot_P56782 [chloroplast] + 0.00239724 prot_P56790 [chloroplast] + 0.00163125 prot_P60129 [chloroplast] + 0.00139477 prot_P61839 [chloroplast] + 0.00161446 prot_P62095 [chloroplast] + 0.00152104 prot_P62100 [chloroplast] + 0.00138054 prot_P62109 [chloroplast] + 0.00172321 prot_P62113 [chloroplast] => O2, oxygen [chloroplast] + 4 H+, proton [thylakoidLumen] + 2 Plastoquinol-9 [chloroplast] | several | 1.10.3.9 | ATTanz_1_CG10190 and ATTanz_1_CG10590 and ATTanz_1_CG11150 and ATTanz_1_CG11460 and ATTanz_1_1G15490 and ATTanz_1_1G42390 and ATTanz_1_1G59910 and ATTanz_1_1G70640 and ATTanz_1_2G14190 and ATTanz_1_2G29960 and ATTanz_1_3G30260 and ATTanz_1_3G46540 and ATTanz_1_4G14150 and AtCg00070 and AtCg00080 and AtCg00220 and AtCg00270 and AtCg00300 and AtCg00550 and AtCg00560 and AtCg00570 and AtCg00580 and AtCg00690 and AtCg00700 | -
photosystem II | 2 H2O, water [chloroplast] + 4 H+, proton [chloroplast] + 4 Photon [chloroplast] + 2 Plastoquinone-9 [chloroplast] + 0.00847227 prot_G00024 [chloroplast] + 0.00585607 prot_G00137 [chloroplast] + 0.00852701 prot_G00232 [chloroplast] + 0.0043989 prot_G00284 [chloroplast] + 0.00411388 prot_G00503 [chloroplast] + 0.00354605 prot_G00579 [chloroplast] + 0.0105973 prot_G00800 [chloroplast] + 0.00334461 prot_G00816 [chloroplast] + 0.00747528 prot_G01199 [chloroplast] + 0.0266649 prot_G01698 [chloroplast] + 0.0118793 prot_G01726 [chloroplast] + 0.0170967 prot_G01731 [chloroplast] + 0.0033811 prot_G01765 [chloroplast] + 0.0144323 prot_P56761 [chloroplast] + 0.00342562 prot_P56779 [chloroplast] + 0.00150243 prot_P56781 [chloroplast] + 0.0025454 prot_P56782 [chloroplast] + 0.00239724 prot_P56790 [chloroplast] + 0.00163125 prot_P60129 [chloroplast] + 0.00139477 prot_P61839 [chloroplast] + 0.00161446 prot_P62095 [chloroplast] + 0.00152104 prot_P62100 [chloroplast] + 0.00138054 prot_P62109 [chloroplast] + 0.00172321 prot_P62113 [chloroplast] => O2, oxygen [chloroplast] + 4 H+, proton [thylakoidLumen] + 2 Plastoquinol-9 [chloroplast] | several | 1.10.3.9 | ATTanz_1_CG10040 and ATTanz_1_CG10540 and ATTanz_1_CG11360 and ATTanz_1_CG11450 and ATTanz_1_1G15490 and ATTanz_1_1G42390 and ATTanz_1_1G59910 and ATTanz_1_1G70640 and ATTanz_1_2G14190 and ATTanz_1_2G29960 and ATTanz_1_3G30260 and ATTanz_1_3G46540 and ATTanz_1_4G14150 and AtCg00070 and AtCg00080 and AtCg00220 and AtCg00270 and AtCg00300 and AtCg00550 and AtCg00560 and AtCg00570 and AtCg00580 and AtCg00690 and AtCg00700 | -
photosystem II | 2 H2O, water [chloroplast] + 4 H+, proton [chloroplast] + 4 Photon [chloroplast] + 2 Plastoquinone-9 [chloroplast] + 0.00847227 prot_G00024 [chloroplast] + 0.00585607 prot_G00137 [chloroplast] + 0.00852701 prot_G00232 [chloroplast] + 0.0043989 prot_G00284 [chloroplast] + 0.00411388 prot_G00503 [chloroplast] + 0.00354605 prot_G00579 [chloroplast] + 0.0105973 prot_G00800 [chloroplast] + 0.00334461 prot_G00816 [chloroplast] + 0.00747528 prot_G01199 [chloroplast] + 0.0266649 prot_G01698 [chloroplast] + 0.0033811 prot_G01722 [chloroplast] + 0.0118793 prot_G01726 [chloroplast] + 0.0167511 prot_G01767 [chloroplast] + 0.0144323 prot_P56761 [chloroplast] + 0.00342562 prot_P56779 [chloroplast] + 0.00150243 prot_P56781 [chloroplast] + 0.0025454 prot_P56782 [chloroplast] + 0.00239724 prot_P56790 [chloroplast] + 0.00163125 prot_P60129 [chloroplast] + 0.00139477 prot_P61839 [chloroplast] + 0.00161446 prot_P62095 [chloroplast] + 0.00152104 prot_P62100 [chloroplast] + 0.00138054 prot_P62109 [chloroplast] + 0.00172321 prot_P62113 [chloroplast] => O2, oxygen [chloroplast] + 4 H+, proton [thylakoidLumen] + 2 Plastoquinol-9 [chloroplast] | several | 1.10.3.9 | ATTanz_1_CG10040 and ATTanz_1_CG10540 and ATTanz_1_CG11350 and ATTanz_1_CG11460 and ATTanz_1_1G15490 and ATTanz_1_1G42390 and ATTanz_1_1G59910 and ATTanz_1_1G70640 and ATTanz_1_2G14190 and ATTanz_1_2G29960 and ATTanz_1_3G30260 and ATTanz_1_3G46540 and ATTanz_1_4G14150 and AtCg00070 and AtCg00080 and AtCg00220 and AtCg00270 and AtCg00300 and AtCg00550 and AtCg00560 and AtCg00570 and AtCg00580 and AtCg00690 and AtCg00700 | -
photosystem II | 2 H2O, water [chloroplast] + 4 H+, proton [chloroplast] + 4 Photon [chloroplast] + 2 Plastoquinone-9 [chloroplast] + 0.00847227 prot_G00024 [chloroplast] + 0.00585607 prot_G00137 [chloroplast] + 0.00852701 prot_G00232 [chloroplast] + 0.0043989 prot_G00284 [chloroplast] + 0.00411388 prot_G00503 [chloroplast] + 0.00354605 prot_G00579 [chloroplast] + 0.0105973 prot_G00800 [chloroplast] + 0.00334461 prot_G00816 [chloroplast] + 0.00747528 prot_G01199 [chloroplast] + 0.0033811 prot_G01684 [chloroplast] + 0.0118793 prot_G01726 [chloroplast] + 0.0167511 prot_G01767 [chloroplast] + 0.014829 prot_G01779 [chloroplast] + 0.0144323 prot_P56761 [chloroplast] + 0.00342562 prot_P56779 [chloroplast] + 0.00150243 prot_P56781 [chloroplast] + 0.0025454 prot_P56782 [chloroplast] + 0.00239724 prot_P56790 [chloroplast] + 0.00163125 prot_P60129 [chloroplast] + 0.00139477 prot_P61839 [chloroplast] + 0.00161446 prot_P62095 [chloroplast] + 0.00152104 prot_P62100 [chloroplast] + 0.00138054 prot_P62109 [chloroplast] + 0.00172321 prot_P62113 [chloroplast] => O2, oxygen [chloroplast] + 4 H+, proton [thylakoidLumen] + 2 Plastoquinol-9 [chloroplast] | several | 1.10.3.9 | ATTanz_1_CG10040 and ATTanz_1_CG10430 and ATTanz_1_CG11350 and ATTanz_1_CG11570 and ATTanz_1_1G15490 and ATTanz_1_1G42390 and ATTanz_1_1G59910 and ATTanz_1_1G70640 and ATTanz_1_2G14190 and ATTanz_1_2G29960 and ATTanz_1_3G30260 and ATTanz_1_3G46540 and ATTanz_1_4G14150 and AtCg00070 and AtCg00080 and AtCg00220 and AtCg00270 and AtCg00300 and AtCg00550 and AtCg00560 and AtCg00570 and AtCg00580 and AtCg00690 and AtCg00700 | -
photosystem II | 2 H2O, water [chloroplast] + 4 H+, proton [chloroplast] + 4 Photon [chloroplast] + 2 Plastoquinone-9 [chloroplast] + 0.00847227 prot_G00024 [chloroplast] + 0.00585607 prot_G00137 [chloroplast] + 0.00852701 prot_G00232 [chloroplast] + 0.0043989 prot_G00284 [chloroplast] + 0.00411388 prot_G00503 [chloroplast] + 0.00354605 prot_G00579 [chloroplast] + 0.0105973 prot_G00800 [chloroplast] + 0.00334461 prot_G00816 [chloroplast] + 0.00747528 prot_G01199 [chloroplast] + 0.0118793 prot_G01589 [chloroplast] + 0.0033811 prot_G01636 [chloroplast] + 0.0266649 prot_G01696 [chloroplast] + 0.0170967 prot_G01731 [chloroplast] + 0.0144323 prot_P56761 [chloroplast] + 0.00342562 prot_P56779 [chloroplast] + 0.00150243 prot_P56781 [chloroplast] + 0.0025454 prot_P56782 [chloroplast] + 0.00239724 prot_P56790 [chloroplast] + 0.00163125 prot_P60129 [chloroplast] + 0.00139477 prot_P61839 [chloroplast] + 0.00161446 prot_P62095 [chloroplast] + 0.00152104 prot_P62100 [chloroplast] + 0.00138054 prot_P62109 [chloroplast] + 0.00172321 prot_P62113 [chloroplast] => O2, oxygen [chloroplast] + 4 H+, proton [thylakoidLumen] + 2 Plastoquinol-9 [chloroplast] | several | 1.10.3.9 | ATTanz_1_CG10300 and ATTanz_1_CG10590 and ATTanz_1_CG11040 and ATTanz_1_CG11450 and ATTanz_1_1G15490 and ATTanz_1_1G42390 and ATTanz_1_1G59910 and ATTanz_1_1G70640 and ATTanz_1_2G14190 and ATTanz_1_2G29960 and ATTanz_1_3G30260 and ATTanz_1_3G46540 and ATTanz_1_4G14150 and AtCg00070 and AtCg00080 and AtCg00220 and AtCg00270 and AtCg00300 and AtCg00550 and AtCg00560 and AtCg00570 and AtCg00580 and AtCg00690 and AtCg00700 | -
photosystem II | 2 H2O, water [chloroplast] + 4 H+, proton [chloroplast] + 4 Photon [chloroplast] + 2 Plastoquinone-9 [chloroplast] + 0.00847227 prot_G00024 [chloroplast] + 0.00585607 prot_G00137 [chloroplast] + 0.00852701 prot_G00232 [chloroplast] + 0.0043989 prot_G00284 [chloroplast] + 0.00411388 prot_G00503 [chloroplast] + 0.00354605 prot_G00579 [chloroplast] + 0.0105973 prot_G00800 [chloroplast] + 0.00334461 prot_G00816 [chloroplast] + 0.00747528 prot_G01199 [chloroplast] + 0.0118793 prot_G01589 [chloroplast] + 0.0170967 prot_G01601 [chloroplast] + 0.0266649 prot_G01696 [chloroplast] + 0.0033811 prot_G01722 [chloroplast] + 0.0144323 prot_P56761 [chloroplast] + 0.00342562 prot_P56779 [chloroplast] + 0.00150243 prot_P56781 [chloroplast] + 0.0025454 prot_P56782 [chloroplast] + 0.00239724 prot_P56790 [chloroplast] + 0.00163125 prot_P60129 [chloroplast] + 0.00139477 prot_P61839 [chloroplast] + 0.00161446 prot_P62095 [chloroplast] + 0.00152104 prot_P62100 [chloroplast] + 0.00138054 prot_P62109 [chloroplast] + 0.00172321 prot_P62113 [chloroplast] => O2, oxygen [chloroplast] + 4 H+, proton [thylakoidLumen] + 2 Plastoquinol-9 [chloroplast] | several | 1.10.3.9 | ATTanz_1_CG10300 and ATTanz_1_CG10590 and ATTanz_1_CG11030 and ATTanz_1_CG11460 and ATTanz_1_1G15490 and ATTanz_1_1G42390 and ATTanz_1_1G59910 and ATTanz_1_1G70640 and ATTanz_1_2G14190 and ATTanz_1_2G29960 and ATTanz_1_3G30260 and ATTanz_1_3G46540 and ATTanz_1_4G14150 and AtCg00070 and AtCg00080 and AtCg00220 and AtCg00270 and AtCg00300 and AtCg00550 and AtCg00560 and AtCg00570 and AtCg00580 and AtCg00690 and AtCg00700 | -
photosystem II | 2 H2O, water [chloroplast] + 4 H+, proton [chloroplast] + 4 Photon [chloroplast] + 2 Plastoquinone-9 [chloroplast] + 0.00847227 prot_G00024 [chloroplast] + 0.00585607 prot_G00137 [chloroplast] + 0.00852701 prot_G00232 [chloroplast] + 0.0043989 prot_G00284 [chloroplast] + 0.00411388 prot_G00503 [chloroplast] + 0.00354605 prot_G00579 [chloroplast] + 0.0105973 prot_G00800 [chloroplast] + 0.00334461 prot_G00816 [chloroplast] + 0.00747528 prot_G01199 [chloroplast] + 0.0170967 prot_G01601 [chloroplast] + 0.0033811 prot_G01684 [chloroplast] + 0.0266649 prot_G01696 [chloroplast] + 0.0118793 prot_G01706 [chloroplast] + 0.0144323 prot_P56761 [chloroplast] + 0.00342562 prot_P56779 [chloroplast] + 0.00150243 prot_P56781 [chloroplast] + 0.0025454 prot_P56782 [chloroplast] + 0.00239724 prot_P56790 [chloroplast] + 0.00163125 prot_P60129 [chloroplast] + 0.00139477 prot_P61839 [chloroplast] + 0.00161446 prot_P62095 [chloroplast] + 0.00152104 prot_P62100 [chloroplast] + 0.00138054 prot_P62109 [chloroplast] + 0.00172321 prot_P62113 [chloroplast] => O2, oxygen [chloroplast] + 4 H+, proton [thylakoidLumen] + 2 Plastoquinol-9 [chloroplast] | several | 1.10.3.9 | ATTanz_1_CG10190 and ATTanz_1_CG10590 and ATTanz_1_CG11030 and ATTanz_1_CG11570 and ATTanz_1_1G15490 and ATTanz_1_1G42390 and ATTanz_1_1G59910 and ATTanz_1_1G70640 and ATTanz_1_2G14190 and ATTanz_1_2G29960 and ATTanz_1_3G30260 and ATTanz_1_3G46540 and ATTanz_1_4G14150 and AtCg00070 and AtCg00080 and AtCg00220 and AtCg00270 and AtCg00300 and AtCg00550 and AtCg00560 and AtCg00570 and AtCg00580 and AtCg00690 and AtCg00700 | -
photosystem II | 2 H2O, water [chloroplast] + 4 H+, proton [chloroplast] + 4 Photon [chloroplast] + 2 Plastoquinone-9 [chloroplast] + 0.00847227 prot_G00024 [chloroplast] + 0.00585607 prot_G00137 [chloroplast] + 0.00852701 prot_G00232 [chloroplast] + 0.0043989 prot_G00284 [chloroplast] + 0.00411388 prot_G00503 [chloroplast] + 0.00354605 prot_G00579 [chloroplast] + 0.00334461 prot_G00816 [chloroplast] + 0.00721216 prot_G01079 [chloroplast] + 0.0106338 prot_G01365 [chloroplast] + 0.0266649 prot_G01619 [chloroplast] + 0.0118793 prot_G01706 [chloroplast] + 0.0033811 prot_G01765 [chloroplast] + 0.0167511 prot_G01767 [chloroplast] + 0.0144323 prot_P56761 [chloroplast] + 0.00342562 prot_P56779 [chloroplast] + 0.00150243 prot_P56781 [chloroplast] + 0.0025454 prot_P56782 [chloroplast] + 0.00239724 prot_P56790 [chloroplast] + 0.00163125 prot_P60129 [chloroplast] + 0.00139477 prot_P61839 [chloroplast] + 0.00161446 prot_P62095 [chloroplast] + 0.00152104 prot_P62100 [chloroplast] + 0.00138054 prot_P62109 [chloroplast] + 0.00172321 prot_P62113 [chloroplast] => O2, oxygen [chloroplast] + 4 H+, proton [thylakoidLumen] + 2 Plastoquinol-9 [chloroplast] | several | 1.10.3.9 | ATTanz_1_CG10190 and ATTanz_1_CG10500 and ATTanz_1_CG11350 and ATTanz_1_CG11360 and ATTanz_1_1G15490 and ATTanz_1_1G42390 and ATTanz_1_1G59910 and ATTanz_1_1G70640 and ATTanz_1_2G14190 and ATTanz_1_2G29960 and ATTanz_1_3G30260 and ATTanz_1_4G28350 and ATTanz_1_5G66040 and AtCg00070 and AtCg00080 and AtCg00220 and AtCg00270 and AtCg00300 and AtCg00550 and AtCg00560 and AtCg00570 and AtCg00580 and AtCg00690 and AtCg00700 | -
photosystem II | 2 H2O, water [chloroplast] + 4 H+, proton [chloroplast] + 4 Photon [chloroplast] + 2 Plastoquinone-9 [chloroplast] + 0.00847227 prot_G00024 [chloroplast] + 0.00585607 prot_G00137 [chloroplast] + 0.00852701 prot_G00232 [chloroplast] + 0.0043989 prot_G00284 [chloroplast] + 0.00411388 prot_G00503 [chloroplast] + 0.00354605 prot_G00579 [chloroplast] + 0.0105973 prot_G00800 [chloroplast] + 0.00334461 prot_G00816 [chloroplast] + 0.00747528 prot_G01199 [chloroplast] + 0.0033811 prot_G01722 [chloroplast] + 0.0118793 prot_G01726 [chloroplast] + 0.0170967 prot_G01731 [chloroplast] + 0.014829 prot_G01779 [chloroplast] + 0.0144323 prot_P56761 [chloroplast] + 0.00342562 prot_P56779 [chloroplast] + 0.00150243 prot_P56781 [chloroplast] + 0.0025454 prot_P56782 [chloroplast] + 0.00239724 prot_P56790 [chloroplast] + 0.00163125 prot_P60129 [chloroplast] + 0.00139477 prot_P61839 [chloroplast] + 0.00161446 prot_P62095 [chloroplast] + 0.00152104 prot_P62100 [chloroplast] + 0.00138054 prot_P62109 [chloroplast] + 0.00172321 prot_P62113 [chloroplast] => O2, oxygen [chloroplast] + 4 H+, proton [thylakoidLumen] + 2 Plastoquinol-9 [chloroplast] | several | 1.10.3.9 | ATTanz_1_CG10040 and ATTanz_1_CG10430 and ATTanz_1_CG11450 and ATTanz_1_CG11460 and ATTanz_1_1G15490 and ATTanz_1_1G42390 and ATTanz_1_1G59910 and ATTanz_1_1G70640 and ATTanz_1_2G14190 and ATTanz_1_2G29960 and ATTanz_1_3G30260 and ATTanz_1_3G46540 and ATTanz_1_4G14150 and AtCg00070 and AtCg00080 and AtCg00220 and AtCg00270 and AtCg00300 and AtCg00550 and AtCg00560 and AtCg00570 and AtCg00580 and AtCg00690 and AtCg00700 | -
photosystem II | 2 H2O, water [chloroplast] + 4 H+, proton [chloroplast] + 4 Photon [chloroplast] + 2 Plastoquinone-9 [chloroplast] + 0.00847227 prot_G00024 [chloroplast] + 0.00585607 prot_G00137 [chloroplast] + 0.00852701 prot_G00232 [chloroplast] + 0.0043989 prot_G00284 [chloroplast] + 0.00411388 prot_G00503 [chloroplast] + 0.00354605 prot_G00579 [chloroplast] + 0.0105973 prot_G00800 [chloroplast] + 0.00334461 prot_G00816 [chloroplast] + 0.00747528 prot_G01199 [chloroplast] + 0.0106965 prot_G01588 [chloroplast] + 0.0266649 prot_G01619 [chloroplast] + 0.0033811 prot_G01664 [chloroplast] + 0.0170967 prot_G01673 [chloroplast] + 0.0144323 prot_P56761 [chloroplast] + 0.00342562 prot_P56779 [chloroplast] + 0.00150243 prot_P56781 [chloroplast] + 0.0025454 prot_P56782 [chloroplast] + 0.00239724 prot_P56790 [chloroplast] + 0.00163125 prot_P60129 [chloroplast] + 0.00139477 prot_P61839 [chloroplast] + 0.00161446 prot_P62095 [chloroplast] + 0.00152104 prot_P62100 [chloroplast] + 0.00138054 prot_P62109 [chloroplast] + 0.00172321 prot_P62113 [chloroplast] => O2, oxygen [chloroplast] + 4 H+, proton [thylakoidLumen] + 2 Plastoquinol-9 [chloroplast] | several | 1.10.3.9 | ATTanz_1_CG10360 and ATTanz_1_CG10500 and ATTanz_1_CG11250 and ATTanz_1_CG11260 and ATTanz_1_1G15490 and ATTanz_1_1G42390 and ATTanz_1_1G59910 and ATTanz_1_1G70640 and ATTanz_1_2G14190 and ATTanz_1_2G29960 and ATTanz_1_3G30260 and ATTanz_1_3G46540 and ATTanz_1_4G14150 and AtCg00070 and AtCg00080 and AtCg00220 and AtCg00270 and AtCg00300 and AtCg00550 and AtCg00560 and AtCg00570 and AtCg00580 and AtCg00690 and AtCg00700 | -
photosystem II | 2 H2O, water [chloroplast] + 4 H+, proton [chloroplast] + 4 Photon [chloroplast] + 2 Plastoquinone-9 [chloroplast] + 0.00847227 prot_G00024 [chloroplast] + 0.00585607 prot_G00137 [chloroplast] + 0.00852701 prot_G00232 [chloroplast] + 0.0043989 prot_G00284 [chloroplast] + 0.00411388 prot_G00503 [chloroplast] + 0.00354605 prot_G00579 [chloroplast] + 0.0105973 prot_G00800 [chloroplast] + 0.00334461 prot_G00816 [chloroplast] + 0.00747528 prot_G01199 [chloroplast] + 0.0106965 prot_G01588 [chloroplast] + 0.0266649 prot_G01619 [chloroplast] + 0.0033811 prot_G01740 [chloroplast] + 0.0167511 prot_G01767 [chloroplast] + 0.0144323 prot_P56761 [chloroplast] + 0.00342562 prot_P56779 [chloroplast] + 0.00150243 prot_P56781 [chloroplast] + 0.0025454 prot_P56782 [chloroplast] + 0.00239724 prot_P56790 [chloroplast] + 0.00163125 prot_P60129 [chloroplast] + 0.00139477 prot_P61839 [chloroplast] + 0.00161446 prot_P62095 [chloroplast] + 0.00152104 prot_P62100 [chloroplast] + 0.00138054 prot_P62109 [chloroplast] + 0.00172321 prot_P62113 [chloroplast] => O2, oxygen [chloroplast] + 4 H+, proton [thylakoidLumen] + 2 Plastoquinol-9 [chloroplast] | several | 1.10.3.9 | ATTanz_1_CG10360 and ATTanz_1_CG10500 and ATTanz_1_CG11160 and ATTanz_1_CG11350 and ATTanz_1_1G15490 and ATTanz_1_1G42390 and ATTanz_1_1G59910 and ATTanz_1_1G70640 and ATTanz_1_2G14190 and ATTanz_1_2G29960 and ATTanz_1_3G30260 and ATTanz_1_3G46540 and ATTanz_1_4G14150 and AtCg00070 and AtCg00080 and AtCg00220 and AtCg00270 and AtCg00300 and AtCg00550 and AtCg00560 and AtCg00570 and AtCg00580 and AtCg00690 and AtCg00700 | -
photosystem II | 2 H2O, water [chloroplast] + 4 H+, proton [chloroplast] + 4 Photon [chloroplast] + 2 Plastoquinone-9 [chloroplast] + 0.00847227 prot_G00024 [chloroplast] + 0.00585607 prot_G00137 [chloroplast] + 0.00852701 prot_G00232 [chloroplast] + 0.0043989 prot_G00284 [chloroplast] + 0.00411388 prot_G00503 [chloroplast] + 0.00354605 prot_G00579 [chloroplast] + 0.0105973 prot_G00800 [chloroplast] + 0.00334461 prot_G00816 [chloroplast] + 0.00747528 prot_G01199 [chloroplast] + 0.0106965 prot_G01588 [chloroplast] + 0.0266649 prot_G01619 [chloroplast] + 0.0170967 prot_G01717 [chloroplast] + 0.0033811 prot_G01765 [chloroplast] + 0.0144323 prot_P56761 [chloroplast] + 0.00342562 prot_P56779 [chloroplast] + 0.00150243 prot_P56781 [chloroplast] + 0.0025454 prot_P56782 [chloroplast] + 0.00239724 prot_P56790 [chloroplast] + 0.00163125 prot_P60129 [chloroplast] + 0.00139477 prot_P61839 [chloroplast] + 0.00161446 prot_P62095 [chloroplast] + 0.00152104 prot_P62100 [chloroplast] + 0.00138054 prot_P62109 [chloroplast] + 0.00172321 prot_P62113 [chloroplast] => O2, oxygen [chloroplast] + 4 H+, proton [thylakoidLumen] + 2 Plastoquinol-9 [chloroplast] | several | 1.10.3.9 | ATTanz_1_CG10360 and ATTanz_1_CG10500 and ATTanz_1_CG11150 and ATTanz_1_CG11360 and ATTanz_1_1G15490 and ATTanz_1_1G42390 and ATTanz_1_1G59910 and ATTanz_1_1G70640 and ATTanz_1_2G14190 and ATTanz_1_2G29960 and ATTanz_1_3G30260 and ATTanz_1_3G46540 and ATTanz_1_4G14150 and AtCg00070 and AtCg00080 and AtCg00220 and AtCg00270 and AtCg00300 and AtCg00550 and AtCg00560 and AtCg00570 and AtCg00580 and AtCg00690 and AtCg00700 | -
photosystem II | 2 H2O, water [chloroplast] + 4 H+, proton [chloroplast] + 4 Photon [chloroplast] + 2 Plastoquinone-9 [chloroplast] + 0.00847227 prot_G00024 [chloroplast] + 0.00585607 prot_G00137 [chloroplast] + 0.00852701 prot_G00232 [chloroplast] + 0.0043989 prot_G00284 [chloroplast] + 0.00411388 prot_G00503 [chloroplast] + 0.00354605 prot_G00579 [chloroplast] + 0.0105973 prot_G00800 [chloroplast] + 0.00334461 prot_G00816 [chloroplast] + 0.00747528 prot_G01199 [chloroplast] + 0.0118793 prot_G01575 [chloroplast] + 0.0033811 prot_G01684 [chloroplast] + 0.0266649 prot_G01698 [chloroplast] + 0.0170967 prot_G01717 [chloroplast] + 0.0144323 prot_P56761 [chloroplast] + 0.00342562 prot_P56779 [chloroplast] + 0.00150243 prot_P56781 [chloroplast] + 0.0025454 prot_P56782 [chloroplast] + 0.00239724 prot_P56790 [chloroplast] + 0.00163125 prot_P60129 [chloroplast] + 0.00139477 prot_P61839 [chloroplast] + 0.00161446 prot_P62095 [chloroplast] + 0.00152104 prot_P62100 [chloroplast] + 0.00138054 prot_P62109 [chloroplast] + 0.00172321 prot_P62113 [chloroplast] => O2, oxygen [chloroplast] + 4 H+, proton [thylakoidLumen] + 2 Plastoquinol-9 [chloroplast] | several | 1.10.3.9 | ATTanz_1_CG10110 and ATTanz_1_CG10540 and ATTanz_1_CG11150 and ATTanz_1_CG11570 and ATTanz_1_1G15490 and ATTanz_1_1G42390 and ATTanz_1_1G59910 and ATTanz_1_1G70640 and ATTanz_1_2G14190 and ATTanz_1_2G29960 and ATTanz_1_3G30260 and ATTanz_1_3G46540 and ATTanz_1_4G14150 and AtCg00070 and AtCg00080 and AtCg00220 and AtCg00270 and AtCg00300 and AtCg00550 and AtCg00560 and AtCg00570 and AtCg00580 and AtCg00690 and AtCg00700 | -
photosystem II | 2 H2O, water [chloroplast] + 4 H+, proton [chloroplast] + 4 Photon [chloroplast] + 2 Plastoquinone-9 [chloroplast] + 0.00847227 prot_G00024 [chloroplast] + 0.00585607 prot_G00137 [chloroplast] + 0.00852701 prot_G00232 [chloroplast] + 0.0043989 prot_G00284 [chloroplast] + 0.00411388 prot_G00503 [chloroplast] + 0.00354605 prot_G00579 [chloroplast] + 0.0105973 prot_G00800 [chloroplast] + 0.00334461 prot_G00816 [chloroplast] + 0.00747528 prot_G01199 [chloroplast] + 0.0106965 prot_G01588 [chloroplast] + 0.0170967 prot_G01673 [chloroplast] + 0.0266649 prot_G01696 [chloroplast] + 0.0033811 prot_G01740 [chloroplast] + 0.0144323 prot_P56761 [chloroplast] + 0.00342562 prot_P56779 [chloroplast] + 0.00150243 prot_P56781 [chloroplast] + 0.0025454 prot_P56782 [chloroplast] + 0.00239724 prot_P56790 [chloroplast] + 0.00163125 prot_P60129 [chloroplast] + 0.00139477 prot_P61839 [chloroplast] + 0.00161446 prot_P62095 [chloroplast] + 0.00152104 prot_P62100 [chloroplast] + 0.00138054 prot_P62109 [chloroplast] + 0.00172321 prot_P62113 [chloroplast] => O2, oxygen [chloroplast] + 4 H+, proton [thylakoidLumen] + 2 Plastoquinol-9 [chloroplast] | several | 1.10.3.9 | ATTanz_1_CG10360 and ATTanz_1_CG10590 and ATTanz_1_CG11160 and ATTanz_1_CG11250 and ATTanz_1_1G15490 and ATTanz_1_1G42390 and ATTanz_1_1G59910 and ATTanz_1_1G70640 and ATTanz_1_2G14190 and ATTanz_1_2G29960 and ATTanz_1_3G30260 and ATTanz_1_3G46540 and ATTanz_1_4G14150 and AtCg00070 and AtCg00080 and AtCg00220 and AtCg00270 and AtCg00300 and AtCg00550 and AtCg00560 and AtCg00570 and AtCg00580 and AtCg00690 and AtCg00700 | -
photosystem II | 2 H2O, water [chloroplast] + 4 H+, proton [chloroplast] + 4 Photon [chloroplast] + 2 Plastoquinone-9 [chloroplast] + 0.00847227 prot_G00024 [chloroplast] + 0.00585607 prot_G00137 [chloroplast] + 0.00852701 prot_G00232 [chloroplast] + 0.0043989 prot_G00284 [chloroplast] + 0.00411388 prot_G00503 [chloroplast] + 0.00354605 prot_G00579 [chloroplast] + 0.0105973 prot_G00800 [chloroplast] + 0.00334461 prot_G00816 [chloroplast] + 0.00747528 prot_G01199 [chloroplast] + 0.0106965 prot_G01588 [chloroplast] + 0.0033811 prot_G01664 [chloroplast] + 0.0266649 prot_G01696 [chloroplast] + 0.0170967 prot_G01717 [chloroplast] + 0.0144323 prot_P56761 [chloroplast] + 0.00342562 prot_P56779 [chloroplast] + 0.00150243 prot_P56781 [chloroplast] + 0.0025454 prot_P56782 [chloroplast] + 0.00239724 prot_P56790 [chloroplast] + 0.00163125 prot_P60129 [chloroplast] + 0.00139477 prot_P61839 [chloroplast] + 0.00161446 prot_P62095 [chloroplast] + 0.00152104 prot_P62100 [chloroplast] + 0.00138054 prot_P62109 [chloroplast] + 0.00172321 prot_P62113 [chloroplast] => O2, oxygen [chloroplast] + 4 H+, proton [thylakoidLumen] + 2 Plastoquinol-9 [chloroplast] | several | 1.10.3.9 | ATTanz_1_CG10360 and ATTanz_1_CG10590 and ATTanz_1_CG11150 and ATTanz_1_CG11260 and ATTanz_1_1G15490 and ATTanz_1_1G42390 and ATTanz_1_1G59910 and ATTanz_1_1G70640 and ATTanz_1_2G14190 and ATTanz_1_2G29960 and ATTanz_1_3G30260 and ATTanz_1_3G46540 and ATTanz_1_4G14150 and AtCg00070 and AtCg00080 and AtCg00220 and AtCg00270 and AtCg00300 and AtCg00550 and AtCg00560 and AtCg00570 and AtCg00580 and AtCg00690 and AtCg00700 | -
photosystem II | 2 H2O, water [chloroplast] + 4 H+, proton [chloroplast] + 4 Photon [chloroplast] + 2 Plastoquinone-9 [chloroplast] + 0.00847227 prot_G00024 [chloroplast] + 0.00585607 prot_G00137 [chloroplast] + 0.00852701 prot_G00232 [chloroplast] + 0.0043989 prot_G00284 [chloroplast] + 0.00411388 prot_G00503 [chloroplast] + 0.00354605 prot_G00579 [chloroplast] + 0.0105973 prot_G00800 [chloroplast] + 0.00334461 prot_G00816 [chloroplast] + 0.00747528 prot_G01199 [chloroplast] + 0.0106965 prot_G01588 [chloroplast] + 0.0266649 prot_G01619 [chloroplast] + 0.0170967 prot_G01639 [chloroplast] + 0.0033811 prot_G01684 [chloroplast] + 0.0144323 prot_P56761 [chloroplast] + 0.00342562 prot_P56779 [chloroplast] + 0.00150243 prot_P56781 [chloroplast] + 0.0025454 prot_P56782 [chloroplast] + 0.00239724 prot_P56790 [chloroplast] + 0.00163125 prot_P60129 [chloroplast] + 0.00139477 prot_P61839 [chloroplast] + 0.00161446 prot_P62095 [chloroplast] + 0.00152104 prot_P62100 [chloroplast] + 0.00138054 prot_P62109 [chloroplast] + 0.00172321 prot_P62113 [chloroplast] => O2, oxygen [chloroplast] + 4 H+, proton [thylakoidLumen] + 2 Plastoquinol-9 [chloroplast] | several | 1.10.3.9 | ATTanz_1_CG10360 and ATTanz_1_CG10500 and ATTanz_1_CG10930 and ATTanz_1_CG11570 and ATTanz_1_1G15490 and ATTanz_1_1G42390 and ATTanz_1_1G59910 and ATTanz_1_1G70640 and ATTanz_1_2G14190 and ATTanz_1_2G29960 and ATTanz_1_3G30260 and ATTanz_1_3G46540 and ATTanz_1_4G14150 and AtCg00070 and AtCg00080 and AtCg00220 and AtCg00270 and AtCg00300 and AtCg00550 and AtCg00560 and AtCg00570 and AtCg00580 and AtCg00690 and AtCg00700 | -
photosystem II | 2 H2O, water [chloroplast] + 4 H+, proton [chloroplast] + 4 Photon [chloroplast] + 2 Plastoquinone-9 [chloroplast] + 0.00847227 prot_G00024 [chloroplast] + 0.00585607 prot_G00137 [chloroplast] + 0.00852701 prot_G00232 [chloroplast] + 0.0043989 prot_G00284 [chloroplast] + 0.00411388 prot_G00503 [chloroplast] + 0.00354605 prot_G00579 [chloroplast] + 0.0105973 prot_G00800 [chloroplast] + 0.00334461 prot_G00816 [chloroplast] + 0.00747528 prot_G01199 [chloroplast] + 0.0118793 prot_G01575 [chloroplast] + 0.0266649 prot_G01698 [chloroplast] + 0.0033811 prot_G01765 [chloroplast] + 0.0167511 prot_G01767 [chloroplast] + 0.0144323 prot_P56761 [chloroplast] + 0.00342562 prot_P56779 [chloroplast] + 0.00150243 prot_P56781 [chloroplast] + 0.0025454 prot_P56782 [chloroplast] + 0.00239724 prot_P56790 [chloroplast] + 0.00163125 prot_P60129 [chloroplast] + 0.00139477 prot_P61839 [chloroplast] + 0.00161446 prot_P62095 [chloroplast] + 0.00152104 prot_P62100 [chloroplast] + 0.00138054 prot_P62109 [chloroplast] + 0.00172321 prot_P62113 [chloroplast] => O2, oxygen [chloroplast] + 4 H+, proton [thylakoidLumen] + 2 Plastoquinol-9 [chloroplast] | several | 1.10.3.9 | ATTanz_1_CG10110 and ATTanz_1_CG10540 and ATTanz_1_CG11350 and ATTanz_1_CG11360 and ATTanz_1_1G15490 and ATTanz_1_1G42390 and ATTanz_1_1G59910 and ATTanz_1_1G70640 and ATTanz_1_2G14190 and ATTanz_1_2G29960 and ATTanz_1_3G30260 and ATTanz_1_3G46540 and ATTanz_1_4G14150 and AtCg00070 and AtCg00080 and AtCg00220 and AtCg00270 and AtCg00300 and AtCg00550 and AtCg00560 and AtCg00570 and AtCg00580 and AtCg00690 and AtCg00700 | -
photosystem II | 2 H2O, water [chloroplast] + 4 H+, proton [chloroplast] + 4 Photon [chloroplast] + 2 Plastoquinone-9 [chloroplast] + 0.00847227 prot_G00024 [chloroplast] + 0.00585607 prot_G00137 [chloroplast] + 0.00852701 prot_G00232 [chloroplast] + 0.0043989 prot_G00284 [chloroplast] + 0.00411388 prot_G00503 [chloroplast] + 0.00354605 prot_G00579 [chloroplast] + 0.0105973 prot_G00800 [chloroplast] + 0.00334461 prot_G00816 [chloroplast] + 0.00747528 prot_G01199 [chloroplast] + 0.0118793 prot_G01575 [chloroplast] + 0.0033811 prot_G01664 [chloroplast] + 0.0266649 prot_G01698 [chloroplast] + 0.0170967 prot_G01731 [chloroplast] + 0.0144323 prot_P56761 [chloroplast] + 0.00342562 prot_P56779 [chloroplast] + 0.00150243 prot_P56781 [chloroplast] + 0.0025454 prot_P56782 [chloroplast] + 0.00239724 prot_P56790 [chloroplast] + 0.00163125 prot_P60129 [chloroplast] + 0.00139477 prot_P61839 [chloroplast] + 0.00161446 prot_P62095 [chloroplast] + 0.00152104 prot_P62100 [chloroplast] + 0.00138054 prot_P62109 [chloroplast] + 0.00172321 prot_P62113 [chloroplast] => O2, oxygen [chloroplast] + 4 H+, proton [thylakoidLumen] + 2 Plastoquinol-9 [chloroplast] | several | 1.10.3.9 | ATTanz_1_CG10110 and ATTanz_1_CG10540 and ATTanz_1_CG11260 and ATTanz_1_CG11450 and ATTanz_1_1G15490 and ATTanz_1_1G42390 and ATTanz_1_1G59910 and ATTanz_1_1G70640 and ATTanz_1_2G14190 and ATTanz_1_2G29960 and ATTanz_1_3G30260 and ATTanz_1_3G46540 and ATTanz_1_4G14150 and AtCg00070 and AtCg00080 and AtCg00220 and AtCg00270 and AtCg00300 and AtCg00550 and AtCg00560 and AtCg00570 and AtCg00580 and AtCg00690 and AtCg00700 | -

Subsystem: Lightreactions